One subsystem of AGORA2 Staphylococcus aureus M0216, a genome-scale metabolic model of Staphylococcus aureus M0216, version 2.01: 23 reactions and 14 genes.

- 2 ATP + L-glutamine + Water + Bicarbonate => 2 ADP + Carbamoyl phosphate + L-glutamate + 2 proton + hydrogenphosphate in the cytosol. Carbamoyl-Phosphate Synthase (Glutamine-Hydrolysing) (EC 6.3.5.5), encoded by 1158516.3.666_4.peg or 1158516.3.667_1.peg.
- L-aspartate + Carbamoyl phosphate => N-Carbamoyl-L-aspartate + proton + hydrogenphosphate in the cytosol. aspartate carbamoyltransferase (EC 2.1.3.2), encoded by 1158516.3.664_5.peg.
- (S)-dihydroorotate + Water <=> N-Carbamoyl-L-aspartate + proton in the cytosol. Dihydroorotase (EC 3.5.2.3), encoded by 1158516.3.665_6.peg.
- ATP + L-glutamine + Water + UTP => ADP + CTP + L-glutamate + 2 proton + hydrogenphosphate in the cytosol. CTP Synthase (Glutamine) (EC 6.3.4.2), encoded by 1158516.3.1611_19.peg.
- (S)-dihydroorotate + Ubiquinone-8 => Orotate + Ubiquinol-8 in the cytosol. dihydoorotic acid dehydrogenase (quinone8) (EC 1.3.5.2), encoded by 1158516.3.2066_12.peg.
- Orotate + 5-Phospho-alpha-D-ribose 1-diphosphate => Orotidine 5-phosphate + Diphosphate in the cytosol. Orotidine-5-phosphate pyrophosphate phosphoribosyltransferase (EC 2.4.2.10), encoded by 1158516.3.669_13.peg.
- proton + Orotidine 5-phosphate => Carbon dioxide + UMP in the cytosol. Orotidine-5-Phosphate Decarboxylase (EC 4.1.1.23), encoded by 1158516.3.668_14.peg.
- (S)-dihydroorotate + Menaquinone 8 => Menaquinol 8 + Orotate in the cytosol. dihydroorotic acid (menaquinone-8) (EC 1.3.5.2), encoded by 1158516.3.2066_12.peg.
- ATP + Uridine => ADP + proton + UMP in the cytosol. Uridine Kinase (ATP:Uridine) (EC 2.7.1.213, 2.7.1.48), encoded by UGG_RS09350.
- Cytidine + dCTP => CMP + dCDP + proton in the cytosol. cytidine kinase (dCTP:Cytidine) (EC 2.7.1.48), encoded by UGG_RS09350.
- Cytidine + dUTP => CMP + dUDP + proton in the cytosol. cytidine kinase (dUTP:Cytidine) (EC 2.7.1.48), encoded by UGG_RS09350.
- Cytidine + dATP => CMP + dADP + proton in the cytosol. cytidine kinase (dATP:Cytidine) (EC 2.7.1.48), encoded by UGG_RS09350.
- Cytidine + dGTP => CMP + dGDP + proton in the cytosol. cytidine kinase (dGTP:Cytidine) (EC 2.7.1.48), encoded by UGG_RS09350.
- Cytidine + dTTP => CMP + dTDP + proton in the cytosol. cytidine kinase (dTTP:Cytidine) (EC 2.7.1.48), encoded by UGG_RS09350.
- GTP + Uridine => GDP + proton + UMP in the cytosol. uridine kinase (GTP:Uridine) (EC 2.7.1.48), encoded by UGG_RS09350.
- ITP(3-) + Uridine => proton + IDP(3-) + UMP in the cytosol. uridine kinase (ITP:Uridine) (EC 2.7.1.48), encoded by UGG_RS09350.
- Uridine + UTP => proton + UDP + UMP in the cytosol. uridine kinase (UTP:Uridine) (EC 2.7.1.48), encoded by UGG_RS09350.
- dCTP + Uridine => dCDP + proton + UMP in the cytosol. uridine kinase (dCTP:Uridine) (EC 2.7.1.48), encoded by UGG_RS09350.
- dUTP + Uridine => dUDP + proton + UMP in the cytosol. uridine kinase (dUTP:Uridine) (EC 2.7.1.48), encoded by UGG_RS09350.
- dATP + Uridine => dADP + proton + UMP in the cytosol. uridine kinase (dATP:Uridine) (EC 2.7.1.48), encoded by UGG_RS09350.
- dGTP + Uridine => dGDP + proton + UMP in the cytosol. uridine kinase (dGTP:Uridine) (EC 2.7.1.48), encoded by UGG_RS09350.
- dTTP + Uridine => dTDP + proton + UMP in the cytosol. uridine kinase (dTTP:Uridine) (EC 2.7.1.48), encoded by UGG_RS09350.
- alpha-D-Ribose 5-phosphate + uracil <=> Water + Pseudouridine 5-phosphate in the cytosol. yUMP synthetase (EC 4.2.1.70), encoded by (UGG_RS12575 and UGG_RS07685) or (UGG_RS10030 and unknown genes and UGG_RS08770 and UGG_RS07310 and unknown gene).

Genes: 1158516.3.664_5.peg, 1158516.3.666_4.peg, 1158516.3.667_1.peg, 1158516.3.1611_19.peg, 1158516.3.2066_12.peg, 1158516.3.665_6.peg, 1158516.3.668_14.peg, 1158516.3.669_13.peg, UGG_RS09350, UGG_RS12575, UGG_RS07685, UGG_RS10030, UGG_RS08770, UGG_RS07310

Subsystem: Pyrimidine synthesis